Methionine and cysteine metabolism in an organism or community that the file does not name
Subsystem of MegaModel for ASV00325;seqs=72251;samples=398 from 1 members (ModelSEED/MicrobiomeNotebooks), a genome-scale metabolic model of an organism or community that the file does not name. It holds 6 reactions and 8 genes.
The model file names no subsystems; reactions are grouped by the subsystem or pathway that their identifiers have in BiGG, VMH, KEGG or MetaCyc, so a group may be only a fragment of its pathway.

1. Adenosylhomocysteinase, EC 3.3.1.1
   S-Adenosyl-L-homocysteine + H2O <=> L-homocysteine + Adenosine  (cytosol)
   Genes: ADH74_RS02620

2. 5-MethyltetrahydrofolateL-homocysteine S-methyltransferase, EC 2.1.1.13
   5-Methyltetrahydrofolate + L-homocysteine <=> H+ + L-methionine + 5,6,7,8-Tetrahydrofolate  (cytosol)
   Genes: ADH74_RS10040 or ADH74_RS10540

3. S-adenosylhomocysteine nucleosidase reversible, EC 3.2.2.9
   S-Adenosyl-L-homocysteine + H2O <=> S-Ribosyl-L-homocysteine + Adenine  (cytosol)
   Genes: ADH74_RS04970 and ADH74_RS04970

4. Serine acetyltransferase (EC 2.3.1.30)
   Acetyl-CoA + L-serine => O-Acetyl-L-serine + CoA  (cytosol)
   Genes: ADH74_RS13295

5. cysteine synthase (Thiosulfate), EC 2.5.1.47
   O-Acetyl-L-serine + Reduced thioredoxin + thiosulfate(2-) <=> Acetate + L-cysteine + H+ + Sulfite + Oxidized thioredoxin  (cytosol)
   Genes: ADH74_RS01435 or ADH74_RS07110

6. L-Serine Ammonia-Lyase Ec:4.3.1.17
   L-serine => Ammonium + Pyruvate  (cytosol)
   Genes: ADH74_RS10990 and ADH74_RS10990